AGORA2 Escherichia coli 2785200: Cholesterol metabolism
Organism: Escherichia coli 2785200
5 reactions and 6 genes.

1. Dimethylallyltranstransferase, EC 2.5.1.1
   Dimethylallyl diphosphate + Isopentenyl diphosphate => Geranyl diphosphate + Diphosphate  (cytosol)
   Genes: (WP_001723178.1 or EC2785200_RS04095) and EC2785200_RS18895 and unknown genes

2. Geranyltranstransferase, EC 2.5.1.10
   Geranyl diphosphate + Isopentenyl diphosphate => Farnesyl diphosphate + Diphosphate  (cytosol)
   Genes: unknown genes and EC2785200_RS18895 and (EC2785200_RS04095 or WP_001723178.1)) or (WP_001723178.1 or EC2785200_RS04095)

3. Farnesyltranstransferase, EC 2.5.1.29
   Farnesyl diphosphate + Isopentenyl diphosphate => 2-trans,6-trans,10-trans-geranylgeranyl diphosphate(3-) + Diphosphate  (cytosol)
   Genes: EC2785200_RS18895

4. Farnesyltranstransferase (Trans, Trans, Cis-Geranylgeranyl Diphosphate-Generating), EC 2.5.1.-
   Farnesyl diphosphate + Isopentenyl diphosphate => Diphosphate + trans,trans,cis-Geranylgeranyl diphosphate  (cytosol)
   Genes: EC2785200_RS02840

5. Squalene epoxidase (nad[c])
   H+ + NADH + O2 + squalene => (S)-2,3-epoxysqualene + H2O + NAD+  (cytosol)
   Genes: WP_001373648.1 or WP_000823671.1